One subsystem of GCF_022132425.1 (pascalaldo/bigg_models_data), a genome-scale metabolic model of an organism or community that the file does not name: 18 reactions and 23 genes.
The model file names no subsystems; reactions are grouped by the subsystem or pathway that their identifiers have in BiGG, VMH, KEGG or MetaCyc, so a group may be only a fragment of its pathway.

1. 3-deoxy-D-arabino-heptulosonate 7-phosphate synthetase, EC 2.5.1.54
   D-Erythrose 4-phosphate + H2O + Phosphoenolpyruvate => 2-Dehydro-3-deoxy-D-arabino-heptonate 7-phosphate + Phosphate  (cytosol)
   Genes: CLOINNGCF_022132425_00945

2. 3-dehydroquinate synthase, EC 4.2.3.4
   2-Dehydro-3-deoxy-D-arabino-heptonate 7-phosphate => 3-Dehydroquinate + Phosphate  (cytosol)
   Genes: CLOINNGCF_022132425_03280

3. 3-dehydroquinate dehydratase, irreversible, EC 4.2.1.10
   3-Dehydroquinate => 3-Dehydroshikimate + H2O  (cytosol)
   Genes: CLOINNGCF_022132425_00990 or CLOINNGCF_022132425_11380 or CLOINNGCF_022132425_19050

4. Shikimate dehydrogenase, EC 1.1.1.25, 1.1.1.282
   3-Dehydroshikimate + H+ + NADPH <=> NADP+ + Shikimate  (cytosol)
   Genes: CLOINNGCF_022132425_00950 or CLOINNGCF_022132425_00965

5. Phenylalanine transaminase, EC 2.6.1.1, 2.6.1.5, 2.6.1.57, 2.6.1.9
   2-Oxoglutarate + L-Phenylalanine <=> L-Glutamate + Phenylpyruvate  (cytosol)
   Genes: CLOINNGCF_022132425_04755 or CLOINNGCF_022132425_14900 or CLOINNGCF_022132425_14910 or CLOINNGCF_022132425_17850

6. Tyrosine transaminase, EC 2.6.1.1, 2.6.1.5, 2.6.1.57, 2.6.1.9
   2-Oxoglutarate + L-Tyrosine <=> 3-(4-Hydroxyphenyl)pyruvate + L-Glutamate  (cytosol)
   Genes: CLOINNGCF_022132425_04755 or CLOINNGCF_022132425_14900 or CLOINNGCF_022132425_14910 or CLOINNGCF_022132425_17850

7. 3-phosphoshikimate 1-carboxyvinyltransferase, EC 2.5.1.19
   Phosphoenolpyruvate + Shikimate 5-phosphate <=> 5-O-(1-Carboxyvinyl)-3-phosphoshikimate + Phosphate  (cytosol)
   Genes: CLOINNGCF_022132425_03295

8. Chorismate synthase, EC 4.2.3.5
   5-O-(1-Carboxyvinyl)-3-phosphoshikimate => Chorismate + Phosphate  (cytosol)
   Genes: CLOINNGCF_022132425_03285

9. Anthranilate synthase, EC 4.1.3.27
   Chorismate + L-Glutamine => Anthranilate + L-Glutamate + H+ + Pyruvate  (cytosol)
   Genes: CLOINNGCF_022132425_12885 or (CLOINNGCF_022132425_12880 and CLOINNGCF_022132425_12885)

10. Anthranilate phosphoribosyltransferase, EC 2.4.2.18
   Anthranilate + 5-Phospho-alpha-D-ribose 1-diphosphate => Diphosphate + N-(5-Phospho-D-ribosyl)anthranilate  (cytosol)
   Genes: CLOINNGCF_022132425_12885 or CLOINNGCF_022132425_12890

11. Phosphoribosylanthranilate isomerase (irreversible), EC 5.3.1.24
   N-(5-Phospho-D-ribosyl)anthranilate => 1-(2-Carboxyphenylamino)-1-deoxy-D-ribulose 5-phosphate  (cytosol)
   Genes: CLOINNGCF_022132425_12900

12. Indole-3-glycerol-phosphate synthase, EC 4.1.1.48
   1-(2-Carboxyphenylamino)-1-deoxy-D-ribulose 5-phosphate + H+ => C'-(3-Indolyl)-glycerol 3-phosphate + CO2 + H2O  (cytosol)
   Genes: CLOINNGCF_022132425_12895

13. Tryptophan synthase (indoleglycerol phosphate), EC 4.2.1.20
   C'-(3-Indolyl)-glycerol 3-phosphate + L-Serine => Glyceraldehyde 3-phosphate + H2O + L-Tryptophan  (cytosol)
   Genes: CLOINNGCF_022132425_12905 or (CLOINNGCF_022132425_12905 and CLOINNGCF_022132425_12910)

14. Tryptophan synthase (indoleglycerol phosphate), EC 4.1.2.8, 4.2.1.20
   C'-(3-Indolyl)-glycerol 3-phosphate => Glyceraldehyde 3-phosphate + Indole  (cytosol)
   Genes: CLOINNGCF_022132425_12905 or CLOINNGCF_022132425_12910

15. Tryptophan synthase (indole), EC 4.2.1.122, 4.2.1.20
   Indole + L-Serine => H2O + L-Tryptophan  (cytosol)
   Genes: CLOINNGCF_022132425_12905

16. Chorismate mutase, EC 5.4.99.5
   Chorismate => Prephenate  (cytosol)
   Genes: CLOINNGCF_022132425_00945 or CLOINNGCF_022132425_03275 or CLOINNGCF_022132425_14405

17. Prephenate dehydrogenase, EC 1.3.1.12
   NAD+ + Prephenate => 3-(4-Hydroxyphenyl)pyruvate + CO2 + NADH  (cytosol)
   Genes: CLOINNGCF_022132425_03300

18. Prephenate dehydratase, EC 4.2.1.51, 4.2.1.91
   H+ + Prephenate => CO2 + H2O + Phenylpyruvate  (cytosol)
   Genes: CLOINNGCF_022132425_03275

Genes: CLOINNGCF_022132425_12885, CLOINNGCF_022132425_12890, CLOINNGCF_022132425_12880, CLOINNGCF_022132425_00945, CLOINNGCF_022132425_03275, CLOINNGCF_022132425_14405, CLOINNGCF_022132425_03285, CLOINNGCF_022132425_03280, CLOINNGCF_022132425_00990, CLOINNGCF_022132425_11380, CLOINNGCF_022132425_19050, CLOINNGCF_022132425_12895, CLOINNGCF_022132425_04755, CLOINNGCF_022132425_14900, CLOINNGCF_022132425_14910, CLOINNGCF_022132425_17850, CLOINNGCF_022132425_03300, CLOINNGCF_022132425_12900, CLOINNGCF_022132425_03295, CLOINNGCF_022132425_00950, CLOINNGCF_022132425_00965, CLOINNGCF_022132425_12905, CLOINNGCF_022132425_12910

Subsystem: Tyrosine, Tryptophan, and Phenylalanine Metabolism